# Nitrogen metabolism - Acinetobacter sp. 2019-01-05
KEGG pathway aczq00910
Organism: Acinetobacter sp. 2019-01-05 (Prokaryotes > Bacteria > other Gammaproteobacteria > Acinetobacter)
Derived from the reference map by orthology, which does not show that the pathway is active here.
Only part of this genome's gene assignments is listed here.
Class: Metabolism > Energy metabolism

Reactions
  Nitrite => Ammonia. Ammonia + 3 NAD+ + 2 H2O <=> Nitrite + 3 NADH + 3 H+ (R00787, EC 1.7.1.4). Catalysed by nitrite reductase [NAD(P)H] large subunit: nirD (SC192_11120).
  Nitrite => Ammonia. Ammonia + 3 NADP+ + 2 H2O <=> Nitrite + 3 NADPH + 3 H+ (R00789, EC 1.7.1.4). Catalysed by nitrite reductase [NAD(P)H] large subunit: nirD.
  Ammonia => L-Glutamine. ATP + L-Glutamate + Ammonia <=> ADP + Orthophosphate + L-Glutamine (R00253, EC 6.3.1.2). Catalysed by glutamine synthetase: glnA (SC192_05575).
  L-Glutamate <=> Ammonia. L-Glutamate + NADP+ + H2O <=> 2-Oxoglutarate + Ammonia + NADPH + H+ (R00248, EC 1.4.1.13, 1.4.1.4). Catalysed by glutamate dehydrogenase (NADP+): gdhA (SC192_13320); glutamate synthase (NADPH) large chain: gltB (SC192_01550).
  L-Glutamine => L-Glutamate. 2 L-Glutamate + NADP+ <=> L-Glutamine + 2-Oxoglutarate + NADPH + H+ (R00114, EC 1.4.1.13). Catalysed by glutamate synthase (NADPH) large chain: gltB.
